One subsystem of AGORA2 Bacillus cereus MSX A12, a genome-scale metabolic model of Bacillus cereus MSX A12, version 2.01: 3 reactions and 12 genes.

1. Propanoyl Coenzyme A C-Acyltransferase cytosolic
   3a,7a-Dihydroxy-5b-24-oxocholestanoyl-CoA + CoA → chenodeoxycholoyl coenzyme a + Propanoyl-CoA  (cytosol)
   Genes: WP_001084170.1

2. Palmitoyl Coenzyme A Hydrolase
   choloyl-CoA(4-) + H2O → Cholate + CoA + H+  (cytosol)
   Genes: WP_000134902.1 or II7_RS09790

3. Alcohol Dehydrogenase Bile Acid Biosynthesis
   NAD+ + 5beta-cholestane-3alpha,7alpha,26-triol ⇌ H+ + NADH + 3alpha,7alpha-dihydroxy-5beta-cholestan-26-al  (cytosol)
   Genes: II7_RS06060 or WP_001158497.1 or II7_RS08560 or II7_RS10175 or WP_000644320.1 or WP_000437340.1 or WP_000645253.1 or WP_000546064.1 or II7_RS19385

Genes: WP_001084170.1, WP_000134902.1, II7_RS09790, II7_RS06060, WP_001158497.1, II7_RS08560, II7_RS10175, WP_000644320.1, WP_000437340.1, WP_000645253.1, WP_000546064.1, II7_RS19385

Subsystem: Bile acid synthesis